One subsystem of Kavšček2015 - Genome-scale metabolic model of Yarrowia lipolytica (iMK735) (27410/group-assingment-team-10), a genome-scale metabolic model of Yarrowia lipolytica CLIB122: 9 reactions and 7 genes.

1. acetyl CoA synthetase, EC 6.2.1.1
   Acetate + ATP + Coenzyme A => Acetyl CoA + AMP + Diphosphate  (mitochondria)
   Genes: YALI0F05962p

2. homocitrate synthase, EC 2.3.3.14
   Acetyl CoA + 2 Oxoglutarate + H2O => Coenzyme A + H + 2 Hydroxybutane 1 2 4 tricarboxylate  (mitochondria)
   Genes: YALI0F31075g

3. acetyl CoA synthetase, EC 6.2.1.1
   Acetate + ATP + Coenzyme A => Acetyl CoA + AMP + Diphosphate  (peroxisome)
   Genes: YALI0F05962p

4. alcohol dehydrogenase ethanol, EC 1.1.1.1
   Ethanol + Nicotinamide adenine dinucleotide <=> Acetaldehyde + H + Nicotinamide adenine dinucleotide reduced  (cytosol)
   Genes: YALI0E17787g

5. formaldehyde dehydrogenase, EC 1.2.1.1
   Formaldehyde + Reduced glutathione + Nicotinamide adenine dinucleotide <=> S Formylglutathione + H + Nicotinamide adenine dinucleotide reduced  (cytosol)
   Genes: YALI0F09603g

6. homocitrate synthase, EC 2.3.3.14
   Acetyl CoA + 2 Oxoglutarate + H2O => Coenzyme A + H + 2 Hydroxybutane 1 2 4 tricarboxylate  (nucleus)
   Genes: YALI0F31075g

7. pyruvate decarboxylase, EC 4.1.1.1
   H + Pyruvate => Acetaldehyde + CO2  (cytosol)
   Genes: YALI0D10131g Closed in the default model.

8. acetyl CoA hydrolase, EC 3.1.2.1
   Acetyl CoA + H2O => Acetate + Coenzyme A + H  (cytosol)
   Genes: YALI0E30965g Closed in the default model.

9. acetyl CoA synthetase, EC 6.2.1.1
   Acetate + ATP + Coenzyme A => Acetyl CoA + AMP + Diphosphate  (cytosol)
   Genes: YALI0F05962g

Subsystem: Pyruvate Metabolism